Oscillatoria-nigro-viridis (paromita98/RECONSTRUCTION-OF-GENOME-SCALE-METABOLIC-MODEL): guanosine deoxyribonucleotides de novo biosynthesis I
Organism: an organism or community that the file does not name
12 reactions.

reaction | equation | compartment | EC | gene rule | PMID
ATP:2'-deoxy-5-hydroxymethylcytidine-5'-diphosphate phosphotransferase | ATP + 2'-Deoxy-5-hydroxymethylcytidine-5'-diphosphate ⇌ ADP + 2'-Deoxy-5-hydroxymethylcytidine-5'-triphosphate | cytosol | 2.7.4.6 | - | -
ATP:UDP phosphotransferase | ATP + UDP ⇌ ADP + UTP | cytosol | 2.7.4.6 | - | -
ATP:GDP phosphotransferase | ATP + GDP ⇌ ADP + GTP | cytosol | 2.7.4.6 | - | -
ATP:nucleoside-diphosphate phosphotransferase | ATP + NDP ⇌ ADP + NTP | cytosol | 2.7.4.6 | - | -
ATP:CDP phosphotransferase | ATP + CDP ⇌ ADP + CTP | cytosol | 2.7.4.6 | - | -
ATP:IDP phosphotransferase | ATP + IDP ⇌ ADP + ITP | cytosol | 2.7.4.6 | - | -
ATP:dADP phosphotransferase | ATP + dADP ⇌ ADP + dATP | cytosol | 2.7.4.6 | - | -
ATP:dGDP phosphotransferase | ATP + dGDP ⇌ ADP + dGTP | cytosol | 2.7.4.6 | - | -
ATP:dTDP phosphotransferase | ATP + dTDP ⇌ ADP + TTP | cytosol | 2.7.4.6 | - | -
ATP:dCDP phosphotransferase | ATP + dCDP ⇌ ADP + dCTP | cytosol | 2.7.4.6 | - | -
ATP:dUDP phosphotransferase | ATP + dUDP ⇌ ADP + dUTP | cytosol | 2.7.4.6 | - | -
ATP:dIDP phosphotransferase | ATP + dIDP ⇌ ADP + dITP | cytosol | 2.7.4.6 | - | -